L_acidophilus_La_14 (BioSystemsUM/lab_models): Fatty acid biosynthesis
Organism: an organism or community that the file does not name
6 reactions and 1 gene.
The model file names no subsystems; reactions are grouped by the subsystem or pathway that their identifiers have in BiGG, VMH, KEGG or MetaCyc, so a group may be only a fragment of its pathway.

- H2O + Cis Octadec 2 enoyl acyl carrier protein => Acyl carrier protein + Octadecanoate (n-C18:0) in the cytoplasm. Octadecanoyl-[acyl-carrier protein] + H2O => Acyl-carrier protein + Octadecanoic acid, encoded by LA14_0382.
- Hexadecenoyl-[acyl-carrier protein] + H2O => Acyl carrier protein + Hexadecenoic acid in the cytoplasm. Hexadecenoyl-[acyl-carrier protein] + H2O => Acyl-carrier protein + (9Z)-Hexadecenoic acid, encoded by LA14_0382.
- H2O + Tetradecanoyl acyl carrier protein => Acyl carrier protein + Tetradecanoic acid in the cytoplasm. Tetradecanoyl-[acp] + H2O => Acyl-carrier protein + Tetradecanoic acid, encoded by LA14_0382.
- Oleoyl-[acyl-carrier protein] + H2O => Acyl carrier protein + Octadecenoate (n-C18:1) in the cytoplasm. Oleoyl-[acyl-carrier protein] + H2O => Acyl-carrier protein + (9Z)-Octadecenoic acid, encoded by LA14_0382.
- Dodecanoyl acyl carrier protein + H2O => Acyl carrier protein + Dodecanoic acid in the cytoplasm. Dodecanoyl-[acyl-carrier protein] + H2O => Acyl-carrier protein + Dodecanoic acid, encoded by LA14_0382.
- H2O + Hexadecanoyl acyl carrier protein => Acyl carrier protein + Hexadecanoate (n-C16:0) in the cytoplasm. Hexadecanoyl-[acp] + H2O => Acyl-carrier protein + Hexadecanoic acid, encoded by LA14_0382.